TparvaMuguga (maureencarey/paradigm): Selenoamino acid metabolism
Organism: an organism or community that the file does not name
4 reactions and 2 genes.
The model file names no subsystems; reactions are grouped by the subsystem or pathway that their identifiers have in BiGG, VMH, KEGG or MetaCyc, so a group may be only a fragment of its pathway.

1. Se-Adenosylselenohomocysteine hydrolase (SEAHCYSHYD_1), EC 3.3.1.1
   H2O + Se-Adenosylselenohomocysteine => Adenosine + H+ + Selenohomocysteine  (cytoplasm)
   Genes: TP03_0160-t26_1-p1
   MetaNetX MNXR104302

2. Selenite:ferredoxin oxidoreductase, cytosol (SELTORc), EC 1.8.7.1
   6 Reduced ferredoxin + Selenite => 6 Oxidized ferredoxin + 3 H2O + 6 H+ + Selenide  (cytoplasm)
   KEGG R03600; MetaNetX MNXR104324

3. Selenophosphate synthase (SELNPS), EC 2.7.9.3
   ATP + H2O + Selenide => AMP + Phosphate + Selenophosphate  (cytoplasm)
   Genes: TP01_0712
   Rhea 18739, 18740; KEGG R03595; MetaNetX MNXR104322

4. Selenophosphate synthase (SELNPS_cho), EC 2.7.9.3
   ATP + H2O + Selenide => AMP + 2 H+ + Phosphate + Selenophosphate  (cytoplasm)
   Genes: TP01_0712
   Rhea 18739, 18740; KEGG R03595; MetaNetX MNXR104322

Genes: TP03_0160-t26_1-p1, TP01_0712